A KEGG organism pathway
Organism: Escherichia coli O157:H7 EC4115 (EHEC) (Prokaryotes > Bacteria > Enterobacteria > Escherichia)
Genes are placed on KEGG's reference pathway by orthology. The organism may not use every step.

[Reactions]
- trans-3-Chloro-2-propene-1-ol => trans-3-Chloroallyl aldehyde. trans-3-Chloro-2-propene-1-ol + NAD+ <=> trans-3-Chloroallyl aldehyde + NADH + H+ (R05233, EC 1.1.1.1). Catalysed by S-(hydroxymethyl)glutathione dehydrogenase / alcohol dehydrogenase: adhC (ECH74115_0431); acetaldehyde dehydrogenase / alcohol dehydrogenase: adhE (ECH74115_1725); alcohol dehydrogenase, propanol-preferring: ECH74115_2090; alcohol dehydrogenase: adhB (ECH74115_4960).
- cis-3-Chloro-2-propene-1-ol => cis-3-Chloroallyl aldehyde. cis-3-Chloro-2-propene-1-ol + NAD+ <=> cis-3-Chloroallyl aldehyde + NADH + H+ (R05234, EC 1.1.1.1). Catalysed by S-(hydroxymethyl)glutathione dehydrogenase / alcohol dehydrogenase: adhC; acetaldehyde dehydrogenase / alcohol dehydrogenase: adhE; alcohol dehydrogenase, propanol-preferring: ECH74115_2090; alcohol dehydrogenase: adhB.

This pathway is Chloroalkane and chloroalkene degradation - Escherichia coli O157:H7 EC4115 (EHEC).
KEGG pathway ecf00625
Class: Metabolism > Xenobiotics biodegradation and metabolism
